O-Antigen nucleotide sugar biosynthesis - Prochlorococcus marinus MIT 9301
KEGG pathway pmg00541
Organism: Prochlorococcus marinus MIT 9301 (Prokaryotes > Bacteria > Cyanobacteriota > Prochlorococcus)
Projected from a reference pathway through KEGG orthologs, so not all of it need apply to this organism.
Class: Metabolism > Glycan biosynthesis and metabolism

[GDP-L-Fuc biosynthesis, GDP-Man => GDP-L-Fuc (module M01016, complete in this genome)]
1. GDP-mannose => GDP-4-dehydro-6-deoxy-D-mannose. GDP-mannose <=> GDP-4-dehydro-6-deoxy-D-mannose + H2O (R00888, EC 4.2.1.47). Catalysed by GDPmannose 4,6-dehydratase: gmd (P9301_14441).
2. GDP-4-dehydro-6-deoxy-D-mannose => GDP-L-fucose. GDP-L-fucose + NADP+ <=> GDP-4-dehydro-6-deoxy-D-mannose + NADPH + H+ (R05692, EC 1.1.1.271). Catalysed by GDP-L-fucose synthase: P9301_14451.

[GDP-D-Rha4N biosynthesis, Fru-6P => GDP-D-Rha4N (module M01006, partly present)]
1. D-Fructose 6-phosphate => D-Mannose 6-phosphate. Reaction R00772. No gene is listed for this step.
2. D-Mannose 6-phosphate => D-Mannose 1-phosphate. Reaction R01818. No gene is listed for this step.
3. D-Mannose 1-phosphate <=> GDP-mannose. GTP + D-Mannose 1-phosphate <=> Diphosphate + GDP-mannose (R00885, EC 2.7.7.13). Catalysed by mannose-1-phosphate guanylyltransferase: manC (P9301_14331).
4. GDP-mannose => GDP-4-dehydro-6-deoxy-D-mannose. Reaction R00888 (gmd), as in step 1 of module M01016.
5. GDP-4-dehydro-6-deoxy-D-mannose => GDP-4-amino-4,6-dideoxy-alpha-D-mannose. GDP-4-amino-4,6-dideoxy-alpha-D-mannose + 2-Oxoglutarate <=> GDP-4-dehydro-6-deoxy-D-mannose + L-Glutamate (R10460, EC 2.6.1.102). Catalysed by perosamine synthetase: P9301_14101.

[Further reactions]
- UDP-glucose => UDP-glucuronate. UDP-glucose + H2O + 2 NAD+ <=> UDP-glucuronate + 2 NADH + 2 H+ (R00286, EC 1.1.1.22). Catalysed by UDPglucose 6-dehydrogenase: ugd (P9301_13981).
- N-Acetyl-alpha-D-glucosamine 1-phosphate => UDP-N-acetyl-alpha-D-glucosamine. UTP + N-Acetyl-alpha-D-glucosamine 1-phosphate <=> Diphosphate + UDP-N-acetyl-alpha-D-glucosamine (R00416, EC 2.7.7.23). Catalysed by bifunctional UDP-N-acetylglucosamine pyrophosphorylase / glucosamine-1-phosphate N-acetyltransferase: glmU (P9301_06371).

[Other genes on the map]
- galE (P9301_14241): UDP-glucose 4-epimerase [K01784; EC 5.1.3.2]
- galE (P9301_14151): UDP-glucose 4-epimerase [K01784; EC 5.1.3.2]
- P9301_13991: putative nucleotide sugar epimerase [K08679; EC 5.1.3.6]

[Modules complete in this genome]
- GDP-L-Fuc biosynthesis, GDP-Man => GDP-L-Fuc (M01016)
